D-xylose degradation I in an organism or community that the file does not name
Subsystem of filtered-Reactions.tbl (DriesClose/Validation-PaRMMoSaHN), a genome-scale metabolic model of an organism or community that the file does not name. It holds 7 reactions and 3 genes.

1. D-glucose aldose-ketose-isomerase (rxn00223_c0), EC 5.3.1.5
   D-Glucose <=> D-Fructose  (cytosol)
   Genes: EGBHEG_03085

2. D-glucose aldose-ketose-isomerase (rxn15035_c0), EC 5.3.1.5
   beta-D-Glucose <=> D-Fructose  (cytosol)
   Genes: EGBHEG_03085

3. alpha-D-Glucose aldose-ketose-isomerase (rxn15087_c0), EC 5.3.1.5
   ALPHA-D-GLUCOSE <=> D-Fructose  (cytosol)
   Genes: EGBHEG_03085

4. D-xylose aldose-ketose-isomerase (rxn01044_c0), EC 5.3.1.5
   Xylose <=> D-Lyxulose  (cytosol)
   Genes: EGBHEG_03085

5. ATP:D-xylulose 5-phosphotransferase (rxn01199_c0), EC 2.7.1.17
   ATP + D-Lyxulose => H+ + ADP + D-Xylulose5-phosphate  (cytosol)
   Genes: EGBHEG_03090 or EGBHEG_12355

6. D-xylose aldose-ketose-isomerase (rxn15191_c0), EC 5.3.1.5
   alpha-D-Xylose <=> D-Lyxulose  (cytosol)
   Genes: EGBHEG_03085

7. D-xylose aldose-ketose-isomerase (rxn15192_c0), EC 5.3.1.5
   beta-D-Xylose <=> D-Lyxulose  (cytosol)
   Genes: EGBHEG_03085